# Cardiolipin Biosynthesis CL(18:4(6Z,9Z,12Z,15Z)/20:2(11Z,14Z)/20:2(11Z,14Z)/22:5(4Z,7Z,10Z,13Z,16Z)) (SMP0329502)

Organism: Mus musculus
Category: Metabolite Pathway / Metabolic

## Description
Cardiolipin (CL) is an important component of the inner mitochondrial membrane where it constitutes about 20% of the total lipid composition. It is essential for the optimal function of numerous enzymes that are involved in mitochondrial energy metabolism (Wikipedia). Cardiolipin biosynthesis occurs mainly in the mitochondria, but there also exists an alternative synthesis route for CDP-diacylglycerol that takes place in the endoplasmic reticulum. This second route may supplement this pathway. All membrane-localized enzymes are coloured dark green in the image. First, dihydroxyacetone phosphate (or glycerone phosphate) from glycolysis is used by the cytosolic enzyme glycerol-3-phosphate dehydrogenase [NAD(+)] to synthesize sn-glycerol 3-phosphate. Second, the mitochondrial outer membrane enzyme glycerol-3-phosphate acyltransferase esterifies an acyl-group to the sn-1 position of sn-glycerol 3-phosphate to form 1-acyl-sn-glycerol 3-phosphate (lysophosphatidic acid or LPA). Third, the enzyme 1-acyl-sn-glycerol-3-phosphate acyltransferase converts LPA into phosphatidic acid (PA or 1,2-diacyl-sn-glycerol 3-phosphate) by esterifying an acyl-group to the sn-2 position of the glycerol backbone. PA is then transferred to the inner mitochondrial membrane to continue cardiolipin synthesis. Fourth, magnesium-dependent phosphatidate cytidylyltransferase catalyzes the conversion of PA into CDP-diacylglycerol. Fifth, CDP-diacylglycerol--glycerol-3-phosphate 3-phosphatidyltransferase synthesizes phosphatidylglycerophosphate (PGP). Sixth, phosphatidylglycerophosphatase and protein-tyrosine phosphatase dephosphorylates PGP to form phosphatidylglycerol (PG). Last, cardiolipin synthase catalyzes the synthesis of cardiolipin by transferring a phosphatidyl group from a second CDP-diacylglycerol to PG. It requires a divalent metal cation cofactor.

## References
PMID 3027100, PMID 3755721, PMID 3015943, PMID 1721057, PMID 16682971, PMID 16141072